filtered-Reactions.tbl (DriesClose/Validation-PaRMMoSaHN): ATP biosynthesis
Organism: an organism or community that the file does not name
3 reactions and 11 genes.

- H2O + ATP => Phosphate + H+ + ADP in the cytosol. ATP phosphohydrolase (protein-secreting) (EC 7.1.2.2, 3.6.3.14), encoded by (BCPNCO_14665 and BCPNCO_14675) or BCPNCO_08355 or BCPNCO_08820 or BCPNCO_12245 or BCPNCO_12250 or BCPNCO_14115 or BCPNCO_16550 or BCPNCO_16770 or BCPNCO_16775 or BCPNCO_17445.
- Phosphate [cytosol] + ADP [cytosol] + 4 H+ [extracellular space] => H2O [cytosol] + 3 H+ [cytosol] + ATP [cytosol]. F(1)-ATPase (EC 7.1.2.2, 3.6.3.14), encoded by BCPNCO_14665 and BCPNCO_14675.
- H2O [cytosol] + 2 H+ [cytosol] + ATP [cytosol] => Phosphate [cytosol] + ADP [cytosol] + 3 H+ [extracellular space]. ATP synthase (three protons for one ATP) (EC 7.1.2.2, 3.6.3.14), encoded by BCPNCO_14665 and BCPNCO_14675.